One subsystem of Path2Models BMID000000142183, a genome-scale metabolic model of Vibrio parahaemolyticus BB22OP: 3 reactions and 3 genes.
The model assigns no subsystems; reactions are grouped by the KEGG pathway of their KEGG reaction, so a group may be only a fragment of its pathway. Arrows are two-way because the pipeline did not curate directions.

- H(+) + NADH(2-) + 3-oxoadipyl-CoA(5-) ⇌ 3-hydroxyadipyl-CoA + NAD(+) in the intracellular. (S)-3-hydroxyacyl-CoA:NAD+ oxidoreductase (EC 1.1.1.157, 1.1.1.35), encoded by VPBB_0029 or VPBB_2026.
- H2O + 2,3-didehydroadipoyl-CoA ⇌ 3-hydroxyadipyl-CoA in the intracellular. (3S)-3-hydroxyacyl-CoA hydro-lyase (EC 4.2.1.17), encoded by VPBB_0029 or VPBB_2026.
- H2O + NADP(+) + 6-oxohexanoate ⇌ 2 H(+) + adipate(2-) + NADPH in the intracellular. 6-oxohexanoate:NADP oxidoreductase (EC 1.2.1.4, 1.2.1.63), encoded by VPBB_1253.

Subsystem: Caprolactam degradation